A KEGG organism pathway
Organism: Antarcticirhabdus aurantiaca (Prokaryotes > Bacteria > Alphaproteobacteria > Antarcticirhabdus) (part 5 of 9)
Derived from the reference map by orthology, which does not show that the pathway is active here.

## Reaction sequence 67 (genes listed for only part of it)
Step 5: Enoylglutaryl-[acp] methyl ester <=> Glutaryl-[acp] methyl ester. Enoylglutaryl-[acp] methyl ester + NADPH + H+ <=> Glutaryl-[acp] methyl ester + NADP+ (R10118, EC 1.3.1.10). Catalysed by enoyl-[acyl-carrier protein] reductase I: fabI.
Step 6: Glutaryl-[acp] methyl ester <=> 3-Ketopimeloyl-[acp] methyl ester. Glutaryl-[acp] methyl ester + Malonyl-[acyl-carrier protein] <=> 3-Ketopimeloyl-[acp] methyl ester + CO2 + Acyl-carrier protein (R10119, EC 2.3.1.179, 2.3.1.41). Catalysed by 3-oxoacyl-[acyl-carrier-protein] synthase I: fabB; 3-oxoacyl-[acyl-carrier-protein] synthase II: fabF, OXU80_10425, OXU80_10430.
Step 7: 3-Ketopimeloyl-[acp] methyl ester <=> 3-Hydroxypimeloyl-[acp] methyl ester. 3-Ketopimeloyl-[acp] methyl ester + NADPH + H+ <=> 3-Hydroxypimeloyl-[acp] methyl ester + NADP+ (R10120, EC 1.1.1.100). Catalysed by 3-oxoacyl-[acyl-carrier protein] reductase: OXU80_05200, OXU80_05580, fabG, OXU80_10715, OXU80_25750.
Step 8: 3-Hydroxypimeloyl-[acp] methyl ester <=> Enoylpimeloyl-[acp] methyl ester. 3-Hydroxypimeloyl-[acp] methyl ester <=> Enoylpimeloyl-[acp] methyl ester + H2O (R10121, EC 4.2.1.59). Catalysed by 3-hydroxyacyl-[acyl-carrier-protein] dehydratase: fabZ.
Step 9: Enoylpimeloyl-[acp] methyl ester <=> Pimeloyl-[acyl-carrier protein] methyl ester. Enoylpimeloyl-[acp] methyl ester + NADPH + H+ <=> Pimeloyl-[acyl-carrier protein] methyl ester + NADP+ (R10122, EC 1.3.1.10). Catalysed by enoyl-[acyl-carrier protein] reductase I: fabI.
Step 10: Pimeloyl-[acyl-carrier protein] methyl ester <=> Pimeloyl-[acyl-carrier protein]. Reaction R09725. No gene is listed for this step.

## Reaction sequence 68
Step 1: L-Glutamine <=> Carbamoyl phosphate. 2 ATP + L-Glutamine + HCO3- + H2O <=> 2 ADP + Orthophosphate + L-Glutamate + Carbamoyl phosphate (R00575, EC 6.3.5.5). Catalysed by carbamoyl-phosphate synthase large subunit: carB (OXU80_15090); carbamoyl-phosphate synthase small subunit: carA (OXU80_15080).
Step 2: Carbamoyl phosphate <=> N-Carbamoyl-L-aspartate. Carbamoyl phosphate + L-Aspartate <=> Orthophosphate + N-Carbamoyl-L-aspartate (R01397, EC 2.1.3.2). Catalysed by aspartate carbamoyltransferase catalytic subunit: OXU80_12995.
Step 3: N-Carbamoyl-L-aspartate <=> (S)-Dihydroorotate. (S)-Dihydroorotate + H2O <=> N-Carbamoyl-L-aspartate (R01993, EC 3.5.2.3). Catalysed by dihydroorotase: OXU80_13000, pyrC (OXU80_19945).
Step 4: (S)-Dihydroorotate <=> Orotate. (S)-Dihydroorotate + Quinone <=> Orotate + Hydroquinone (R01868, EC 1.3.5.2). Catalysed by dihydroorotate dehydrogenase: OXU80_09315.
Step 5: Orotate + 5-Phospho-alpha-D-ribose 1-diphosphate <=> Orotidine 5'-phosphate. Orotidine 5'-phosphate + Diphosphate <=> Orotate + 5-Phospho-alpha-D-ribose 1-diphosphate (R01870, EC 2.4.2.10). Catalysed by orotate phosphoribosyltransferase: OXU80_27575.
Step 6: Orotidine 5'-phosphate <=> UMP. Orotidine 5'-phosphate <=> UMP + CO2 (R00965, EC 4.1.1.23). Catalysed by orotidine-5'-phosphate decarboxylase: pyrF (OXU80_27640).

## Reaction sequence 69
Step 1: UDP <=> dUDP. Reaction R02018 (OXU80_13880), as in step 7 of reaction sequence 65.
Step 2: dUDP <=> dUTP. Reaction R02331 (ndk), as in step 8 of reaction sequence 65.
Step 3: dUTP <=> dUMP. dUTP + H2O <=> dUMP + Diphosphate (R02100, EC 3.6.1.23). Catalysed by dUTP diphosphatase: dut (OXU80_23405).
Step 4: dUMP <=> dTMP. dUMP + 5,10-Methylenetetrahydrofolate <=> Dihydrofolate + dTMP (R02101, EC 2.1.1.45). Catalysed by thymidylate synthase: OXU80_16610, OXU80_27520.
Step 5: dTMP <=> dTDP. ATP + dTMP <=> ADP + dTDP (R02094, EC 2.7.4.9). Catalysed by dTMP kinase: tmk (OXU80_12245).
Step 6: dTDP <=> dTTP. ATP + dTDP <=> ADP + dTTP (R02093, EC 2.7.4.6). Catalysed by nucleoside-diphosphate kinase: ndk.

## Reaction sequence 70 (genes listed for only part of it)
Step 1: GTP <=> Formamidopyrimidine nucleoside triphosphate. Reaction R00428 (folE), as in step 1 of reaction sequence 59.
Step 2: Formamidopyrimidine nucleoside triphosphate <=> 2,5-Diaminopyrimidine nucleoside triphosphate. Reaction R05046 (folE), as in step 2 of reaction sequence 59.
Step 3: 2,5-Diaminopyrimidine nucleoside triphosphate <=> 2,5-Diamino-6-(5'-triphosphoryl-3',4'-trihydroxy-2'-oxopentyl)-amino-4-oxopyrimidine. Reaction R05048 (folE), as in step 3 of reaction sequence 59.
Step 4: 2,5-Diamino-6-(5'-triphosphoryl-3',4'-trihydroxy-2'-oxopentyl)-amino-4-oxopyrimidine <=> 7,8-Dihydroneopterin 3'-triphosphate. Reaction R04639 (folE), as in step 4 of reaction sequence 59.
Step 5: 7,8-Dihydroneopterin 3'-triphosphate <=> 6-Carboxy-5,6,7,8-tetrahydropterin. Reaction R09959. No gene is listed for this step.
Step 6: 6-Carboxy-5,6,7,8-tetrahydropterin <=> 7-Carboxy-7-carbaguanine. Reaction R10002. No gene is listed for this step.
Step 7: 7-Carboxy-7-carbaguanine <=> 7-Cyano-7-carbaguanine. 2 ATP + Ammonia + 7-Carboxy-7-carbaguanine <=> 2 AMP + 2 Diphosphate + 7-Cyano-7-carbaguanine (R09978, EC 6.3.4.20). Catalysed by 7-cyano-7-deazaguanine synthase: OXU80_04695.
Step 8: 7-Cyano-7-carbaguanine <=> 7-Aminomethyl-7-carbaguanine. 7-Aminomethyl-7-carbaguanine + 2 NADP+ <=> 7-Cyano-7-carbaguanine + 2 NADPH + 2 H+ (R07605, EC 1.7.1.13). Catalysed by 7-cyano-7-deazaguanine reductase: queF (OXU80_08925).

## Reaction sequence 71 (genes listed for only part of it)
Step 1: D-Erythrose 4-phosphate <=> 4-Phospho-D-erythronate. Reaction R01825. No gene is listed for this step.
Step 2: 4-Phospho-D-erythronate <=> 2-Oxo-3-hydroxy-4-phosphobutanoate. Reaction R04210. No gene is listed for this step.
Step 3: 2-Oxo-3-hydroxy-4-phosphobutanoate <=> O-Phospho-4-hydroxy-L-threonine. O-Phospho-4-hydroxy-L-threonine + 2-Oxoglutarate <=> 2-Oxo-3-hydroxy-4-phosphobutanoate + L-Glutamate (R05085, EC 2.6.1.52). Catalysed by phosphoserine aminotransferase: OXU80_19685.
Step 4: O-Phospho-4-hydroxy-L-threonine <=> 2-Amino-3-oxo-4-phosphonooxybutyrate. O-Phospho-4-hydroxy-L-threonine + NAD+ <=> 2-Amino-3-oxo-4-phosphonooxybutyrate + NADH + H+ (R05681, EC 1.1.1.262). Catalysed by 4-hydroxythreonine-4-phosphate dehydrogenase: pdxA (OXU80_09600), OXU80_10685.
Step 5: 2-Amino-3-oxo-4-phosphonooxybutyrate <=> 3-Amino-2-oxopropyl phosphate. 2-Amino-3-oxo-4-phosphonooxybutyrate <=> 3-Amino-2-oxopropyl phosphate + CO2 (R07406, EC 1.1.1.262). Catalysed by 4-hydroxythreonine-4-phosphate dehydrogenase: pdxA, OXU80_10685.
Step 6: 3-Amino-2-oxopropyl phosphate <=> Pyridoxine phosphate. 3-Amino-2-oxopropyl phosphate + 1-Deoxy-D-xylulose 5-phosphate <=> Pyridoxine phosphate + Orthophosphate + 2 H2O (R05838, EC 2.6.99.2). Catalysed by pyridoxine 5-phosphate synthase: OXU80_16525.
Step 7: Pyridoxine phosphate <=> Pyridoxal phosphate. Pyridoxine phosphate + Oxygen <=> Hydrogen peroxide + Pyridoxal phosphate (R00278, EC 1.4.3.5). Catalysed by pyridoxamine 5'-phosphate oxidase: pdxH (OXU80_20975).

## Reaction sequence 72 (genes listed for only part of it)
Step 1: Oxaloacetate + Propanoyl-CoA <=> 2-Methylcitrate. Reaction R00931. No gene is listed for this step.
Step 2: 2-Methylcitrate <=> 2-Methyl-trans-aconitate. Reaction R11263. No gene is listed for this step.
Step 3: 2-Methyl-trans-aconitate <=> (Z)-But-2-ene-1,2,3-tricarboxylate. Reaction R11264. No gene is listed for this step.
Step 4: (Z)-But-2-ene-1,2,3-tricarboxylate <=> (2S,3R)-3-Hydroxybutane-1,2,3-tricarboxylate. (2S,3R)-3-Hydroxybutane-1,2,3-tricarboxylate <=> (Z)-But-2-ene-1,2,3-tricarboxylate + H2O (R04425, EC 4.2.1.99). Catalysed by aconitate hydratase A / 2-methylisocitrate dehydratase: acnA.
Step 5: (2S,3R)-3-Hydroxybutane-1,2,3-tricarboxylate <=> Succinate. (2S,3R)-3-Hydroxybutane-1,2,3-tricarboxylate <=> Pyruvate + Succinate (R00409, EC 4.1.3.30). Catalysed by isocitrate/methylisocitrate lyase: aceA.
Step 6: Succinate <=> Fumarate. Reaction R02164 (sdhA, OXU80_21810, sdhC, sdhD), as in step 8 of reaction sequence 3.
Step 7: Fumarate <=> (S)-Malate. Reaction R01082 (fumC), as in step 9 of reaction sequence 3.
Step 8: (S)-Malate <=> Oxaloacetate. Reaction R00342 (mdh), as in step 10 of reaction sequence 3.

## Reaction sequence 73 (genes listed for only part of it)
Step 1: L-Valine <=> 3-Methyl-2-oxobutanoic acid. Reaction R01214 (OXU80_07705, OXU80_17030), as in step 5 of reaction sequence 4.
Step 2: 3-Methyl-2-oxobutanoic acid <=> 2-Dehydropantoate. 5,10-Methylenetetrahydrofolate + 3-Methyl-2-oxobutanoic acid + H2O <=> Tetrahydrofolate + 2-Dehydropantoate (R01226, EC 2.1.2.11). Catalysed by 3-methyl-2-oxobutanoate hydroxymethyltransferase: panB (OXU80_20640).
Step 3: 2-Dehydropantoate <=> (R)-Pantoate. (R)-Pantoate + NADP+ <=> 2-Dehydropantoate + NADPH + H+ (R02472, EC 1.1.1.169). Catalysed by 2-dehydropantoate 2-reductase: OXU80_01035.
Step 4: New starting compound: L-Aspartate <=> beta-Alanine. Reaction R00489. No gene is listed for this step.
Step 5: (R)-Pantoate + beta-Alanine <=> Pantothenate. ATP + (R)-Pantoate + beta-Alanine <=> AMP + Diphosphate + Pantothenate (R02473, EC 6.3.2.1). Catalysed by pantoate--beta-alanine ligase: panC (OXU80_20645).

## Reaction sequence 74 (genes listed for only part of it)
Step 1: Xanthine <=> Urate. Reaction R02103 (OXU80_00500, OXU80_16060, OXU80_00505, OXU80_16055, xdhA, xdhB, OXU80_00510), as in step 7 of reaction sequence 21.
Step 2: Urate <=> 5-Hydroxyisourate. Urate + NADH + H+ + Oxygen <=> 5-Hydroxyisourate + NAD+ + H2O (R09514, EC 1.14.13.113). Catalysed by FAD-dependent urate hydroxylase: OXU80_03705.
Step 3: 5-Hydroxyisourate <=> 5-Hydroxy-2-oxo-4-ureido-2,5-dihydro-1H-imidazole-5-carboxylate. 5-Hydroxyisourate + H2O <=> 5-Hydroxy-2-oxo-4-ureido-2,5-dihydro-1H-imidazole-5-carboxylate (R06601, EC 3.5.2.17). Catalysed by 5-hydroxyisourate hydrolase: uraH (OXU80_18050).
Step 4: 5-Hydroxy-2-oxo-4-ureido-2,5-dihydro-1H-imidazole-5-carboxylate <=> (S)-Allantoin. Reaction R06604. No gene is listed for this step.
Step 5: (S)-Allantoin <=> Allantoate. (S)-Allantoin + H2O <=> Allantoate (R02425, EC 3.5.2.5). Catalysed by allantoinase: puuE (OXU80_18055).
Step 6: Allantoate <=> Urea. Reaction R02422. No gene is listed for this step.

## Reaction sequence 75 (genes listed for only part of it)
Step 1: L-Glutamate <=> 4-Aminobutanoate. Reaction R00261. No gene is listed for this step.
Step 2: 4-Aminobutanoate <=> Succinate semialdehyde. 4-Aminobutanoate + Pyruvate <=> Succinate semialdehyde + L-Alanine (R10178, EC 2.6.1.96). Catalysed by 4-aminobutyrate---pyruvate transaminase: OXU80_23010.
Step 3: Succinate semialdehyde <=> Succinate. Succinate semialdehyde + NAD+ + H2O <=> Succinate + NADH + H+ (R00713, EC 1.2.1.16). Catalysed by succinate-semialdehyde dehydrogenase / glutarate-semialdehyde dehydrogenase: OXU80_09045, OXU80_27025. Alternatively: Succinate semialdehyde + NADP+ + H2O <=> Succinate + NADPH + H+ (R00714, EC 1.2.1.16, 1.2.1.79). Catalysed by succinate-semialdehyde dehydrogenase / glutarate-semialdehyde dehydrogenase: OXU80_09045, OXU80_27025.

## Reaction sequence 76 (genes listed for only part of it)
Step 1: L-Methionine <=> S-Adenosyl-L-methionine. Orthophosphate + Diphosphate + S-Adenosyl-L-methionine <=> ATP + L-Methionine + H2O (R00177, EC 2.5.1.6). Catalysed by S-adenosylmethionine synthetase: metK (OXU80_02010).
Step 2: S-Adenosyl-L-methionine <=> S-Adenosyl-L-homocysteine. S-Adenosyl-L-methionine + DNA cytosine <=> S-Adenosyl-L-homocysteine + 5-Methylcytosine in DNA (R04858, EC 2.1.1.37). Catalysed by DNA (cytosine-5)-methyltransferase 1: OXU80_22395, OXU80_27470, OXU80_27505.
Step 3: S-Adenosyl-L-homocysteine <=> L-Homocysteine. S-Adenosyl-L-homocysteine + H2O <=> Adenosine + L-Homocysteine (R00192, EC 3.13.2.1). Catalysed by adenosylhomocysteinase: ahcY (OXU80_01810).
Step 4: L-Serine + L-Homocysteine <=> L-Cystathionine. Reaction R01290. No gene is listed for this step.

## Reaction sequence 77 (genes listed for only part of it)
Step 1: D-Ribulose 5-phosphate <=> D-Arabinose 5-phosphate. D-Arabinose 5-phosphate <=> D-Ribulose 5-phosphate (R01530, EC 5.3.1.13). Catalysed by arabinose-5-phosphate isomerase: OXU80_22890.
Step 2: D-Arabinose 5-phosphate <=> 3-Deoxy-D-manno-octulosonate 8-phosphate. 3-Deoxy-D-manno-octulosonate 8-phosphate + Orthophosphate <=> Phosphoenolpyruvate + D-Arabinose 5-phosphate + H2O (R03254, EC 2.5.1.55). Catalysed by 2-dehydro-3-deoxyphosphooctonate aldolase (KDO 8-P synthase): kdsA (OXU80_22785).
Step 3: 3-Deoxy-D-manno-octulosonate 8-phosphate <=> 3-Deoxy-D-manno-octulosonate. Reaction R03350. No gene is listed for this step.
Step 4: 3-Deoxy-D-manno-octulosonate <=> CMP-3-deoxy-D-manno-octulosonate. CTP + 3-Deoxy-D-manno-octulosonate <=> Diphosphate + CMP-3-deoxy-D-manno-octulosonate (R03351, EC 2.7.7.38). Catalysed by 3-deoxy-manno-octulosonate cytidylyltransferase (CMP-KDO synthetase): OXU80_08050.

## Reaction sequence 78 (genes listed for only part of it)
Step 1: Pyruvate <=> (R)-2-Methylmalate. Reaction R07399. No gene is listed for this step.
Step 2: (R)-2-Methylmalate <=> 2-Methylmaleate. (R)-2-Methylmalate <=> 2-Methylmaleate + H2O (R03896, EC 4.2.1.35). Catalysed by 3-isopropylmalate/(R)-2-methylmalate dehydratase large subunit: leuC; 3-isopropylmalate/(R)-2-methylmalate dehydratase small subunit: leuD.
Step 3: 2-Methylmaleate <=> D-erythro-3-Methylmalate. 2-Methylmaleate + H2O <=> D-erythro-3-Methylmalate (R03898, EC 4.2.1.35). Catalysed by 3-isopropylmalate/(R)-2-methylmalate dehydratase large subunit: leuC; 3-isopropylmalate/(R)-2-methylmalate dehydratase small subunit: leuD.
Step 4: D-erythro-3-Methylmalate <=> 2-Oxobutanoate. 2-Oxobutanoate + CO2 + NADH + H+ <=> D-erythro-3-Methylmalate + NAD+ (R00994, EC 1.1.1.85). Catalysed by 3-isopropylmalate dehydrogenase: leuB, OXU80_10705.

## Reaction sequence 79 (genes listed for only part of it)
Step 1: Hydroxyproline <=> cis-4-Hydroxy-D-proline (R03296, EC 5.1.1.8). Catalysed by 4-hydroxyproline epimerase: OXU80_05810.
Step 2: cis-4-Hydroxy-D-proline <=> 1-Pyrroline-4-hydroxy-2-carboxylate. Reaction R11428. No gene is listed for this step.
Step 3: 1-Pyrroline-4-hydroxy-2-carboxylate <=> 2,5-Dioxopentanoate. 1-Pyrroline-4-hydroxy-2-carboxylate + H2O <=> 2,5-Dioxopentanoate + Ammonia (R02280, EC 3.5.4.22). Catalysed by 1-pyrroline-4-hydroxy-2-carboxylate deaminase: OXU80_05845.
Step 4: 2,5-Dioxopentanoate <=> 2-Oxoglutarate. 2,5-Dioxopentanoate + NADP+ + H2O <=> 2-Oxoglutarate + NADPH + H+ (R00264, EC 1.2.1.26). Catalysed by 2,5-dioxopentanoate dehydrogenase: OXU80_02505.

## Reaction sequence 80 (genes listed for only part of it)
Step 1: 1,6-Anhydro-N-acetyl-beta-muramate <=> N-Acetylmuramic acid 6-phosphate. ATP + 1,6-Anhydro-N-acetyl-beta-muramate + H2O <=> ADP + N-Acetylmuramic acid 6-phosphate (R12755, EC 2.7.1.170). Catalysed by anhydro-N-acetylmuramic acid kinase: OXU80_07715.
Step 2: N-Acetylmuramic acid 6-phosphate <=> N-Acetylmuramate. Reaction R11785. No gene is listed for this step.
Step 3: N-Acetylmuramate <=> N-Acetylmuramic acid alpha-1-phosphate. N-Acetylmuramate + ATP <=> N-Acetylmuramic acid alpha-1-phosphate + ADP (R11024, EC 2.7.1.221). Catalysed by N-acetylmuramate 1-kinase: tsaE (OXU80_01800).
Step 4: N-Acetylmuramic acid alpha-1-phosphate <=> UDP-N-acetylmuramate. N-Acetylmuramic acid alpha-1-phosphate + UTP <=> UDP-N-acetylmuramate + Diphosphate (R11025, EC 2.7.7.99). Catalysed by N-acetyl-alpha-D-muramate 1-phosphate uridylyltransferase: OXU80_01795.

## Reaction sequence 81 (genes listed for only part of it)
Step 1: D-Galactose <=> alpha-D-Galactose (R10619, EC 5.1.3.3). Catalysed by aldose 1-epimerase: OXU80_22830.
Step 2: alpha-D-Galactose <=> alpha-D-Galactose 1-phosphate. Reaction R01092. No gene is listed for this step.
Step 3: alpha-D-Galactose 1-phosphate + UDP-glucose <=> UDP-alpha-D-galactose + D-Glucose 1-phosphate. Reaction R00955. No gene is listed for this step.
Step 4: UDP-alpha-D-galactose <=> UDP-glucose. UDP-glucose <=> UDP-alpha-D-galactose (R00291, EC 5.1.3.2). Catalysed by UDP-glucose 4-epimerase: galE (OXU80_06695), OXU80_24455, OXU80_24520, OXU80_25700.

## Reaction sequence 82 (genes listed for only part of it)
Step 1: Catechol <=> cis,cis-Muconate. Catechol + Oxygen <=> cis,cis-Muconate (R00817, EC 1.13.11.1). Catalysed by catechol 1,2-dioxygenase: OXU80_01105.
Step 2: cis,cis-Muconate <=> (S)-5-Oxo-2,5-dihydrofuran-2-acetate. Reaction R06989. No gene is listed for this step.
Step 3: (S)-5-Oxo-2,5-dihydrofuran-2-acetate <=> 2-Oxo-2,3-dihydrofuran-5-acetate. Reaction R06990. No gene is listed for this step.
Step 4: 2-Oxo-2,3-dihydrofuran-5-acetate <=> 3-Oxoadipate. 2-Oxo-2,3-dihydrofuran-5-acetate + H2O <=> 3-Oxoadipate (R02991, EC 3.1.1.24). Catalysed by 3-oxoadipate enol-lactonase: OXU80_15980; 3-oxoadipate enol-lactonase / 4-carboxymuconolactone decarboxylase: pcaD (OXU80_01180).

## Reaction sequence 83 (genes listed for only part of it)
Step 1: Ectoine <=> N(alpha)-Acetyl-L-2,4-diaminobutyrate. Ectoine + H2O <=> N(alpha)-Acetyl-L-2,4-diaminobutyrate (R09800, EC 3.5.4.44). Catalysed by ectoine hydrolase: doeA (OXU80_20420).
Step 2: N(alpha)-Acetyl-L-2,4-diaminobutyrate <=> L-2,4-Diaminobutanoate. N(alpha)-Acetyl-L-2,4-diaminobutyrate + H2O <=> L-2,4-Diaminobutanoate + Acetate (R09801, EC 3.5.1.125). Catalysed by N2-acetyl-L-2,4-diaminobutanoate deacetylase: doeB (OXU80_20415).
Step 3: L-2,4-Diaminobutanoate <=> L-Aspartate 4-semialdehyde. Reaction R06977. No gene is listed for this step.
Step 4: L-Aspartate 4-semialdehyde <=> L-Aspartate. Reaction R09805. No gene is listed for this step.

## Reaction sequence 84 (genes listed for only part of it)
Step 1: Lycopene <=> delta-Carotene. Reaction R06963. No gene is listed for this step.
Step 2: delta-Carotene <=> alpha-Carotene (R06962, EC 5.5.1.19). Catalysed by lycopene beta-cyclase: crtY.
Step 3: alpha-Carotene <=> Zeinoxanthin. alpha-Carotene + 2 Reduced ferredoxin + H+ + Oxygen <=> Zeinoxanthin + 2 Oxidized ferredoxin + H2O (R07530, EC 1.14.15.24). Catalysed by beta-carotene 3-hydroxylase: OXU80_11190.
Step 4: Zeinoxanthin <=> Lutein. Reaction R07531. No gene is listed for this step.

## Reaction sequence 85 (genes listed for only part of it)
Step 1: S,S-Dimethyl-beta-propiothetin <=> 3-(Methylthio)propanoate. Reaction R10333. No gene is listed for this step.
Step 2: 3-(Methylthio)propanoate <=> 3-(Methylthio)propanoyl-CoA. ATP + 3-(Methylthio)propanoate + CoA <=> AMP + Diphosphate + 3-(Methylthio)propanoyl-CoA (R10820, EC 6.2.1.44). Catalysed by 3-(methylthio)propionyl---CoA ligase: OXU80_05335, OXU80_09445.
Step 3: 3-(Methylthio)propanoyl-CoA <=> 3-(Methylthio)acryloyl-CoA. 3-(Methylthio)propanoyl-CoA + Acceptor <=> 3-(Methylthio)acryloyl-CoA + Reduced acceptor (R11130, EC 1.3.99.41). Catalysed by 3-(methylsulfanyl)propanoyl-CoA dehydrogenase: OXU80_06235, OXU80_18270.
Step 4: 3-(Methylthio)acryloyl-CoA <=> Methanethiol + Acetaldehyde. Reaction R10936. No gene is listed for this step.

## Further reactions
3-Hydroxypropionyl-CoA <=> Propenoyl-CoA. 3-Hydroxypropionyl-CoA <=> Propenoyl-CoA + H2O (R03045, EC 4.2.1.17). Catalysed by enoyl-CoA hydratase: OXU80_15585; 3-hydroxyacyl-CoA dehydrogenase / enoyl-CoA hydratase / 3-hydroxybutyryl-CoA epimerase: OXU80_06215, OXU80_18285.
2-Hydroxymuconate <=> gamma-Oxalocrotonate (R03966, EC 5.3.2.6). Catalysed by 4-oxalocrotonate tautomerase: OXU80_26300.
2-Hydroxy-5-methyl-cis,cis-muconate <=> 2-Oxo-5-methyl-cis-muconate (R05389, EC 5.3.2.6). Catalysed by 4-oxalocrotonate tautomerase: OXU80_26300.
Pyruvate <=> Oxaloacetate. ATP + Pyruvate + HCO3- <=> ADP + Orthophosphate + Oxaloacetate (R00344, EC 6.4.1.1). Catalysed by pyruvate carboxylase: pyc (OXU80_08335).
Acetoacetyl-CoA <=> (R)-3-Hydroxybutanoyl-CoA. (R)-3-Hydroxybutanoyl-CoA + NADP+ <=> Acetoacetyl-CoA + NADPH + H+ (R01977, EC 1.1.1.36). Catalysed by acetoacetyl-CoA reductase: phbB (OXU80_17920).
(2S)-Ethylmalonyl-CoA <=> (2R)-Ethylmalonyl-CoA (R09979, EC 5.1.99.1). Catalysed by methylmalonyl-CoA/ethylmalonyl-CoA epimerase: mce.
2-Oxoglutarate <=> L-Glutamate. L-Glutamate + NADP+ + H2O <=> 2-Oxoglutarate + Ammonia + NADPH + H+ (R00248, EC 1.4.1.13). Catalysed by glutamate synthase (NADPH) large chain: gltB (OXU80_10165); glutamate synthase (NADPH) small chain: OXU80_10175.
5'-Methylthioadenosine <=> 5-Methylthio-D-ribose. 5'-Methylthioadenosine + H2O <=> Adenine + 5-Methylthio-D-ribose (R01401, EC 3.2.2.9). Catalysed by adenosylhomocysteine nucleosidase: OXU80_19870.
5-Methylthio-D-ribose <=> S-Methyl-5-thio-D-ribose 1-phosphate. ATP + 5-Methylthio-D-ribose <=> ADP + S-Methyl-5-thio-D-ribose 1-phosphate (R04143, EC 2.7.1.100). Catalysed by 5-methylthioribose kinase: mtnK (OXU80_14490).
5'-Methylthioadenosine <=> S-Methyl-5-thio-D-ribose 1-phosphate. 5'-Methylthioadenosine + Orthophosphate <=> Adenine + S-Methyl-5-thio-D-ribose 1-phosphate (R01402, EC 2.4.2.28). Catalysed by purine-nucleoside/S-methyl-5'-thioadenosine phosphorylase / adenosine deaminase: pgeF.
S-Methyl-5-thio-D-ribose 1-phosphate <=> S-Methyl-5-thio-D-ribulose 1-phosphate (R04420, EC 5.3.1.23). Catalysed by methylthioribose-1-phosphate isomerase: mtnA (OXU80_14495).
Phosphoenolpyruvate <=> Pyruvate. ATP + Pyruvate <=> ADP + Phosphoenolpyruvate (R00200, EC 2.7.1.40). Catalysed by pyruvate kinase: pyk (OXU80_10275).
5-Oxopentanoate <=> Glutarate. 5-Oxopentanoate + NAD+ + H2O <=> Glutarate + NADH + H+ (R02401, EC 1.2.1.20). Catalysed by succinate-semialdehyde dehydrogenase / glutarate-semialdehyde dehydrogenase: OXU80_09045, OXU80_27025.
Glutaryl-CoA <=> Crotonoyl-CoA. Glutaryl-CoA + Electron-transferring flavoprotein <=> Crotonoyl-CoA + Reduced electron-transferring flavoprotein + CO2 (R02488, EC 1.3.8.6). Catalysed by glutaryl-CoA dehydrogenase: OXU80_03795, OXU80_26755.
Delta1-Piperideine-2-carboxylate <=> L-Pipecolate. L-Pipecolate + NADP+ <=> Delta1-Piperideine-2-carboxylate + NADPH + H+ (R02203, EC 1.5.1.21). Catalysed by delta1-piperideine-2-carboxylate reductase: OXU80_05840.
Hydroxypyruvate <=> D-Glycerate. D-Glycerate + NAD+ <=> Hydroxypyruvate + NADH + H+ (R01388, EC 1.1.1.26, 1.1.1.81). Catalysed by glyoxylate reductase: OXU80_06810; glyoxylate/hydroxypyruvate reductase: OXU80_07995.
D-Glycerate <=> 2-Phospho-D-glycerate. D-Glycerate + ATP <=> 2-Phospho-D-glycerate + ADP (R08572, EC 2.7.1.165). Catalysed by glycerate 2-kinase: OXU80_00375.
2-Phosphoglycolate <=> Glycolate. 2-Phosphoglycolate + H2O <=> Glycolate + Orthophosphate (R01334, EC 3.1.3.18). Catalysed by phosphoglycolate phosphatase: OXU80_03675, gph (OXU80_09015), OXU80_09400, OXU80_10775, OXU80_11830.
Glycolate + Oxygen <=> Glyoxylate + Hydrogen peroxide (R00475, EC 1.1.3.15). Catalysed by glycolate dehydrogenase FAD-linked subunit: OXU80_22655; glycolate dehydrogenase FAD-binding subunit: glcE (OXU80_22645); glycolate dehydrogenase iron-sulfur subunit: glcF (OXU80_22630).
Hydroxypyruvate <=> D-Glycerate. D-Glycerate + NADP+ <=> Hydroxypyruvate + NADPH + H+ (R01392, EC 1.1.1.79, 1.1.1.81). Catalysed by glyoxylate/hydroxypyruvate reductase: OXU80_07995.
Glycine <=> Ammonia. Glycine + Tetrahydrofolate + NAD+ <=> 5,10-Methylenetetrahydrofolate + Ammonia + CO2 + NADH + H+ (R01221, EC 1.4.1.27). Catalysed by dihydrolipoyl dehydrogenase: lpdA.
D-Ribulose 1-phosphate <=> Glycerone phosphate. D-Ribulose 1-phosphate <=> Glycerone phosphate + Glycolaldehyde (R12696, EC 4.1.2.17). Catalysed by L-fuculose-phosphate aldolase: OXU80_14500.
4-Amino-5-hydroxymethyl-2-methylpyrimidine diphosphate + 2-(2-Carboxy-4-methylthiazol-5-yl)ethyl phosphate <=> Thiamin monophosphate. 4-Amino-5-hydroxymethyl-2-methylpyrimidine diphosphate + 2-(2-Carboxy-4-methylthiazol-5-yl)ethyl phosphate <=> Thiamin monophosphate + Diphosphate + CO2 (R10712, EC 2.5.1.3). Catalysed by thiamine-phosphate pyrophosphorylase: thiE, OXU80_09450.
Demethylmenaquinol <=> Menaquinol. Demethylmenaquinol + S-Adenosyl-L-methionine <=> Menaquinol + S-Adenosyl-L-homocysteine (R09736, EC 2.1.1.163). Catalysed by demethylmenaquinone methyltransferase / 2-methoxy-6-polyprenyl-1,4-benzoquinol methylase: OXU80_19345, ubiE (OXU80_23430).
4-Hydroxybenzoate + all-trans-Polyprenyl diphosphate <=> 4-Hydroxy-3-polyprenylbenzoate. all-trans-Polyprenyl diphosphate + 4-Hydroxybenzoate <=> 4-Hydroxy-3-polyprenylbenzoate + Diphosphate (R05000, EC 2.5.1.39). Catalysed by 4-hydroxybenzoate polyprenyltransferase: ubiA (OXU80_06165).
2-Polyprenyl-6-hydroxyphenol <=> 2-Polyprenyl-6-methoxyphenol. 2-Polyprenyl-6-hydroxyphenol + S-Adenosyl-L-methionine <=> 2-Polyprenyl-6-methoxyphenol + S-Adenosyl-L-homocysteine (R08769, EC 2.1.1.222). Catalysed by 2-polyprenyl-6-hydroxyphenyl methylase / 3-demethylubiquinone-9 3-methyltransferase: ubiG (OXU80_05440).
2-Methoxy-6-all-trans-polyprenyl-1,4-benzoquinol <=> 5-Methoxy-2-methyl-3-(all-trans-polyprenyl)benzene-1,4-diol. S-Adenosyl-L-methionine + 2-Methoxy-6-all-trans-polyprenyl-1,4-benzoquinol <=> S-Adenosyl-L-homocysteine + 5-Methoxy-2-methyl-3-(all-trans-polyprenyl)benzene-1,4-diol (R09737, EC 2.1.1.201). Catalysed by demethylmenaquinone methyltransferase / 2-methoxy-6-polyprenyl-1,4-benzoquinol methylase: OXU80_19345, ubiE.
3-Demethylubiquinol <=> Ubiquinol. S-Adenosyl-L-methionine + 3-Demethylubiquinol <=> S-Adenosyl-L-homocysteine + Ubiquinol (R12657, EC 2.1.1.64). Catalysed by 2-polyprenyl-6-hydroxyphenyl methylase / 3-demethylubiquinone-9 3-methyltransferase: ubiG.
D-Xylulose <=> D-Xylulose 5-phosphate. ATP + D-Xylulose <=> ADP + D-Xylulose 5-phosphate (R01639, EC 2.7.1.17). Catalysed by xylulokinase: xylB (OXU80_03295), OXU80_05605.
5-Carboxy-2-pentenoyl-CoA <=> (3S)-3-Hydroxyadipyl-CoA. 5-Carboxy-2-pentenoyl-CoA + H2O <=> (3S)-3-Hydroxyadipyl-CoA (R06942, EC 4.2.1.17). Catalysed by enoyl-CoA hydratase: OXU80_15585; 3-hydroxyacyl-CoA dehydrogenase / enoyl-CoA hydratase / 3-hydroxybutyryl-CoA epimerase: OXU80_06215, OXU80_18285.
(3S)-3-Hydroxyadipyl-CoA <=> 3-Oxoadipyl-CoA. (3S)-3-Hydroxyadipyl-CoA + NAD+ <=> 3-Oxoadipyl-CoA + NADH + H+ (R06941, EC 1.1.1.157, 1.1.1.35). Catalysed by 3-hydroxybutyryl-CoA dehydrogenase: OXU80_06405, OXU80_26735; 3-hydroxyacyl-CoA dehydrogenase / enoyl-CoA hydratase / 3-hydroxybutyryl-CoA epimerase: OXU80_06215, OXU80_18285.
Coproporphyrin III <=> Fe-coproporphyrin III. Fe-coproporphyrin III + 2 H+ <=> Coproporphyrin III + Fe2+ (R11329, EC 4.99.1.9). Catalysed by protoporphyrin/coproporphyrin ferrochelatase: hemH.
L-Tryptophan <=> L-Formylkynurenine. L-Tryptophan + Oxygen <=> L-Formylkynurenine (R00678, EC 1.13.11.11). Catalysed by tryptophan 2,3-dioxygenase: OXU80_25405.
3-Hydroxy-L-kynurenine <=> 3-Hydroxyanthranilate. 3-Hydroxy-L-kynurenine + H2O <=> 3-Hydroxyanthranilate + L-Alanine (R02668, EC 3.7.1.3). Catalysed by kynureninase: kynU (OXU80_15245), OXU80_25480.
Nicotinate D-ribonucleotide <=> Deamino-NAD+. ATP + Nicotinate D-ribonucleotide <=> Diphosphate + Deamino-NAD+ (R03005, EC 2.7.7.18). Catalysed by nicotinate-nucleotide adenylyltransferase: OXU80_19180.
Deamino-NAD+ <=> NAD+. ATP + Deamino-NAD+ + L-Glutamine + H2O <=> AMP + Diphosphate + NAD+ + L-Glutamate (R00257, EC 6.3.5.1). Catalysed by NAD+ synthase (glutamine-hydrolysing): OXU80_23495.
GDP-mannose <=> GDP-L-galactose (R00889, EC 5.1.3.18). Catalysed by GDP-D-mannose 3', 5'-epimerase: OXU80_24520.
L-Galactose <=> L-Galactono-1,4-lactone. L-Galactose + NAD+ <=> L-Galactono-1,4-lactone + NADH + H+ (R07675, EC 1.1.1.122). Catalysed by D-threo-aldose 1-dehydrogenase: OXU80_09125.
Oxaloacetate <=> L-Aspartate. L-Aspartate + 2-Oxoglutarate <=> Oxaloacetate + L-Glutamate (R00355, EC 2.6.1.1). Catalysed by aspartate aminotransferase: OXU80_06905, OXU80_07850, OXU80_25470.
CO2 <=> Formylmethanofuran. Formylmethanofuran + 2 Oxidized ferredoxin + H2O <=> Methanofuran + 2 Reduced ferredoxin + CO2 + 2 H+ (R03015, EC 1.2.7.12). Catalysed by formylmethanofuran dehydrogenase subunit A: OXU80_18170; formylmethanofuran dehydrogenase subunit B: OXU80_18175; formylmethanofuran dehydrogenase subunit C: OXU80_18160.
Formylmethanofuran <=> 5-Formyl-5,6,7,8-tetrahydromethanopterin. Formylmethanofuran + 5,6,7,8-Tetrahydromethanopterin <=> Methanofuran + 5-Formyl-5,6,7,8-tetrahydromethanopterin (R03390, EC 2.3.1.101). Catalysed by formylmethanofuran--tetrahydromethanopterin N-formyltransferase: fhcD (OXU80_18165).

The pathway described above: Metabolic pathways - Antarcticirhabdus aurantiaca
KEGG pathway jav01100
